A KEGG organism pathway
Organism: Ralstonia solanacearum CMR15 (Prokaryotes > Bacteria > Betaproteobacteria > Ralstonia)
Genes are placed on KEGG's reference pathway by orthology. The organism may not use every step.

## Interactions and regulation (reference wiring, genes placed by orthology)
  Key: -> activation, -| inhibition, => induced expression, =| repressed expression, --- binding, -+- dissociation, ..> indirect effect, -/- lost interaction, ... state change.
  cheA -> cheY; cheB; CMR15_mp10547 [cheV] (phosphorylation)
  cheB -> cheD group (cheD, CMR15_10159 [mcp], CMR15_10264 [mcp], CMR15_11430 [mcp], CMR15_20360 [mcp], CMR15_20440 [mcp], CMR15_30291 [mcp], CMR15_mp10818 [mcp], CMR15_mp20109 [mcp], CMR15_mp20204 [mcp], CMR15_20361 [tsr], CMR15_20669 [tsr], CMR15_mp10273 [tsr], CMR15_mp20314 [tsr]); aer (demethylation, inhibition)
  aer -> the complex of cheW + cheA
  cheD group -> the complex of cheW + cheA
  cheY ..> the complex of fliN/CMR15_11532 [fliN] + fliM + fliG
  the complex of fliN/CMR15_11532 [fliN] + fliM + fliG ..> the complex of motA + motB
  CMR15_mp30063 [cheD] -> cheD group; aer
  cheR -> cheD group; aer (methylation, inhibition)
  cheZ -| cheY (dephosphorylation)
  fliN/CMR15_11532 [fliN] -| cheY (dephosphorylation)
  D-Ribose -> rbsB/CMR15_mp20108 [rbsB]
  Serine -> CMR15_20361 [tsr] group (cheD, CMR15_20361 [tsr], CMR15_20669 [tsr], CMR15_mp10273 [tsr], CMR15_mp20314 [tsr])
  CMR15_20361 [tsr] group -> the complex of cheW + cheA

## Genes
  cheD (CMR15_10050): methyl-accepting chemotaxisI(Serine chemoreceptor) [K03406]
  CMR15_10159: putative methyl-accepting chemotaxis protein [K03406]
  CMR15_10264: putative methyl-accepting chemotaxis transmembrane protein [K03406]
  CMR15_11430: Methyl-accepting chemotaxis sensory transducer precursor [K03406]
  CMR15_20360: methyl-accepting chemotaxis transducer transmembrane protein [K03406]
  CMR15_20440: putative methyl-accepting chemotaxis transmembrane protein [K03406]
  CMR15_30291: putative methyl-accepting chemotaxis protein transmembrane receptor [K03406]
  CMR15_mp10818: putative methyl-accepting chemotaxis transducer transmembrane protein [K03406]
  CMR15_mp20109: putative methyl-accepting chemotaxis transducer transmembrane protein [K03406]
  CMR15_mp20204: putative methyl-accepting chemotaxis transmembrane protein [K03406]
  CMR15_20361: methyl-accepting chemotaxis transducer transmembrane protein [K05874]
  CMR15_20669: methyl-accepting chemotaxis sensory transducer [K05874]
  CMR15_mp10273: MCP: methyl-accepting chemotaxis protein [K05874]
  cheD (CMR15_mp10483): methyl-accepting chemotaxis protein [K05874]
  CMR15_mp20314: putative methyl-accepting chemotaxis transducer transmembrane protein [K05874]
  cheD (CMR15_mp30068): methyl-accepting chemotaxisI(Serine chemoreceptor protein) [K05874]
  aer (CMR15_mp10228): Flavoprotein, mediates positive aerotactic responses; signal transducer [K03776]
  aer (CMR15_mp20327): fused signal transducer for aerotaxis sensory component; methyl accepting chemotaxis component [K03776]
  rbsB (CMR15_20132): ribose ABC transporter, periplasmic ribose-binding protein [K10439]
  CMR15_mp20108: conserved exported protein of unknown function [K10439]
  cheA (CMR15_mp30070): chemotactic sensory histidine kinase (soluble) [K03407; EC 2.7.13.3]
  cheW (CMR15_mp30069): chemotaxis protein; regulation [K03408]
  cheY (CMR15_30156): Chemotaxis protein cheY [K03413]
  cheY (CMR15_mp30061): Chemotaxis protein cheY; chemotactic response regulator [K03413]
  cheY (CMR15_mp30071): chemotactic response regulator, transmits chemoreceptor signals to flagelllar motor components [K03413]
  cheZ (CMR15_30155): Chemotaxis phosphatase, CheZ [K03414]
  cheZ (CMR15_mp30060): Chemotaxis protein cheZ; Chemotaxis phosphatase [K03414]
  cheB (CMR15_mp30062): chemotactic response regulator; methylesterase, in two-component regulatory system with CheA [K03412; EC 3.1.1.61, 3.5.1.44]
  CMR15_mp10547: putative response regulator receiver, CheW-like domain [K03415]
  CMR15_mp30063: putative chemoreceptor glutamine deamidase cheD [K03411; EC 3.5.1.44]
  cheR (CMR15_mp30064): Methyl-accepting chemotaxis protein O-methyltransferase [K00575; EC 2.1.1.80]
  fliG (CMR15_mp10367): FliG: Flagellar Biosynthesis protein; motor switch protein [K02410]
  fliM (CMR15_mp10354): flagellar motor switching and energizing component [K02416]
  CMR15_11532: putative flagellar motor switch protein [K02417]
  fliN (CMR15_mp10353): flagellar motor switching and energizing component. fliN/mopA/spaO family [K02417]
  motA (CMR15_mp30073): MotA: chemotaxis protein; proton conductor component of flagella motor, torque generator [K02556]
  motB (CMR15_mp30072): Chemotaxis protein motB (Motility protein B), flagellar motor protein [K02557]

Name of this pathway: Bacterial chemotaxis - Ralstonia solanacearum CMR15
KEGG pathway rsm02030
Class: Cellular Processes > Cell motility
